Cardiolipin Biosynthesis CL(18:0/20:3(11Z,14Z,17Z)/14:0/18:0) (SMP0213180)

Organism: Homo sapiens
Category: Metabolite Pathway / Metabolic

Description:
Cardiolipin (CL) is an important component of the inner mitochondrial membrane where it constitutes about 20% of the total lipid composition. It is essential for the optimal function of numerous enzymes that are involved in mitochondrial energy metabolism (Wikipedia). Cardiolipin biosynthesis occurs mainly in the mitochondria, but there also exists an alternative synthesis route for CDP-diacylglycerol that takes place in the endoplasmic reticulum. This second route may supplement this pathway. All membrane-localized enzymes are coloured dark green in the image. First, dihydroxyacetone phosphate (or glycerone phosphate) from glycolysis is used by the cytosolic enzyme glycerol-3-phosphate dehydrogenase [NAD(+)] to synthesize sn-glycerol 3-phosphate. Second, the mitochondrial outer membrane enzyme glycerol-3-phosphate acyltransferase esterifies an acyl-group to the sn-1 position of sn-glycerol 3-phosphate to form 1-acyl-sn-glycerol 3-phosphate (lysophosphatidic acid or LPA). Third, the enzyme 1-acyl-sn-glycerol-3-phosphate acyltransferase converts LPA into phosphatidic acid (PA or 1,2-diacyl-sn-glycerol 3-phosphate) by esterifying an acyl-group to the sn-2 position of the glycerol backbone. PA is then transferred to the inner mitochondrial membrane to continue cardiolipin synthesis. Fourth, magnesium-dependent phosphatidate cytidylyltransferase catalyzes the conversion of PA into CDP-diacylglycerol. Fifth, CDP-diacylglycerol--glycerol-3-phosphate 3-phosphatidyltransferase synthesizes phosphatidylglycerophosphate (PGP). Sixth, phosphatidylglycerophosphatase and protein-tyrosine phosphatase dephosphorylates PGP to form phosphatidylglycerol (PG). Last, cardiolipin synthase catalyzes the synthesis of cardiolipin by transferring a phosphatidyl group from a second CDP-diacylglycerol to PG. It requires a divalent metal cation cofactor.

Proteins:
Glycerol-3-phosphate dehydrogenase [NAD(+)], cytoplasmic (GPD1, P21695); 1-Acyl-sn-glycerol-3-phosphate acyltransferase epsilon (AGPAT5, Q9NUQ2); Phosphatidate cytidylyltransferase 2 (CDS2, O95674); CDP-diacylglycerol--glycerol-3-phosphate 3-phosphatidyltransferase, mitochondrial (PGS1, Q32NB8); Phosphatidylglycerophosphatase and protein-tyrosine phosphatase 1 (PTPMT1, Q8WUK0); Cardiolipin synthase (CRLS1, Q9UJA2); Glycerol-3-phosphate acyltransferase

Genes in the diagram:
GPAM

Metabolites:
CDP-DG(14:0/18:0); Coenzyme A; Cytidine monophosphate; Cytidine triphosphate; Dihydroxyacetone phosphate; Eicosatrienoyl-CoA; Glycerol 3-phosphate; Heptadecanoyl-CoA; Hydrogen Ion; LysoPA(18:0/0:0); NAD; NADH; PG(16:0/16:0); Phosphate; Pyrophosphate; Water

Reactions among these elements:
1. Dihydroxyacetone phosphate + NADH => Glycerol 3-phosphate + NAD; catalyst: Glycerol-3-phosphate dehydrogenase [NAD(+)], cytoplasmic (GPD1)

References:
PMID 16678169, PMID 21173190, PMID 22409430, PMID 18238778, PMID 16460752, PMID 24549054, PMID 7772607, PMID 14702039, PMID 17974005